One subsystem of AGORA2 Escherichia coli DEC6B, a genome-scale metabolic model of Escherichia coli DEC6B, version 2.01: 12 reactions and 21 genes.

1. D-Glutamate hydro-lyase (cyclizing)
   D-Glutamate <=> 5-Oxo-D-proline + H2O  (cytosol)
   Genes: ECDEC6B_RS08425

2. glutamate racemase, EC 5.1.1.3
   D-Glutamate <=> L-glutamate  (cytosol)
   Genes: 868161.3.4907.peg
   MetaNetX MNXR31606

3. 4-aminobutyrate transaminase, EC 2.6.1.19
   4-Aminobutanoate + 2-Oxoglutarate <=> L-glutamate + Succinic semialdehyde  (cytosol)
   Genes: ECDEC6B_RS15770 or ECDEC6B_RS08290
   MetaNetX MNXR30569

4. L-Alanine Transaminase, EC 2.6.1.2
   2-Oxoglutarate + L-alanine <=> L-glutamate + Pyruvate  (cytosol)
   Genes: 868161.3.3161.peg
   Rhea 19456; KEGG R00258; MetaNetX MNXR95698

5. ATP:L-glutamate 1-phosphotransferase
   ATP + L-glutamate + H+ <=> ADP + L-Glutamyl 1-phosphate  (cytosol)
   Genes: WP_000111269.1 or ECDEC6B_RS07030

6. Glutamine Synthetase, EC 6.3.1.2
   ATP + L-glutamate + Ammonium => ADP + L-glutamine + H+ + phosphate  (cytosol)
   Genes: 868161.3.4802_18.peg
   Rhea 16172; KEGG R00253; MetaNetX MNXR100024

7. glutaminase, EC 1.4.1.13, 1.4.7.1, 3.5.1.2, 3.5.1.38, 4.3.3.6, 6.3.4.2, 6.3.5.2, 6.3.5.4, 6.3.5.5
   L-glutamine + H2O => L-glutamate + Ammonium  (cytosol)
   Genes: 868161.3.2067.peg or 868161.3.621.peg
   Rhea 15892; KEGG R00256; MetaNetX MNXR100030

8. Glutamate Decarboxylase, EC 4.1.1.15
   L-glutamate + H+ => 4-Aminobutanoate + CO2  (cytosol)
   Genes: ECDEC6B_RS04485 or (WP_001300904.1 or WP_000978651.1)
   Rhea 17788; KEGG R00261; MetaNetX MNXR95942

9. L-Glutamate:NADP+ oxidoreductase (transaminating), EC 1.4.1.13
   2 L-glutamate + NADP+ <=> 2-Oxoglutarate + L-glutamine + H+ + NADPH  (cytosol)
   Genes: (ECDEC6B_RS08370 or ECDEC6B_RS08745) and (ECDEC6B_RS0125920 or ECDEC6B_RS08750)
   MetaNetX MNXR31609

10. glutamate synthase (NADH2), EC 1.4.1.13
   2-Oxoglutarate + L-glutamine + H+ + NADH => 2 L-glutamate + NAD+  (cytosol)
   Genes: 868161.3.3433_1.peg or 868161.3.3434_1.peg or 868161.3.3435_2.peg
   MetaNetX MNXR31608

11. 1-pyrroline-5-carboxylate dehydrogenase, EC 1.5.1.12
   1-Pyrroline-5-carboxylate + 2 H2O + NAD+ => L-glutamate + H+ + NADH  (cytosol)
   Genes: ECDEC6B_RS17945
   MetaNetX MNXR69619

12. 1-pyrroline-5-carboxylate dehydrogenase, EC 1.5.1.12
   L-Glutamate 5-semialdehyde + H2O + NAD+ => L-glutamate + 2 H+ + NADH  (cytosol)
   Genes: ECDEC6B_RS17945
   MetaNetX MNXR32297

Genes: ECDEC6B_RS15770, ECDEC6B_RS08290, 868161.3.3161.peg, WP_000111269.1, ECDEC6B_RS07030, 868161.3.4802_18.peg, ECDEC6B_RS04485, WP_001300904.1, WP_000978651.1, ECDEC6B_RS08425, 868161.3.2067.peg, 868161.3.621.peg, ECDEC6B_RS08370, ECDEC6B_RS08745, ECDEC6B_RS0125920, ECDEC6B_RS08750, 868161.3.4907.peg, 868161.3.3433_1.peg, 868161.3.3434_1.peg, 868161.3.3435_2.peg, ECDEC6B_RS17945

Subsystem: Glutamate metabolism